One subsystem of Lactobacillus nagelii DSM 13675 (Tjmoutinho/Lactobacillus), a genome-scale metabolic model of Liquorilactobacillus nagelii DSM 13675: 19 reactions and 6 genes.
The model file names no subsystems; reactions are grouped by the subsystem or pathway that their identifiers have in BiGG, VMH, KEGG or MetaCyc, so a group may be only a fragment of its pathway.

- NADH + 2 H+ + (2E)-Dodecenoyl-[acp] -> NAD + Dodecanoyl-ACP in the cytosol. Dodecanoyl-[acyl-carrier protein]:malonyl-CoA C-acyltransferase(decarboxylating, oxoacyl- and enoyl-reducing) (EC 1.3.1.9, 2.3.1.86), encoded by 1122150_._3_._peg_._1997.
- Dodecanoyl-ACP + Malonyl-acyl-carrierprotein- -> CO2 + 3-oxotetradecanoyl-acp + ACP in the cytosol. dodecanoyl-[acyl-carrier-protein]:malonyl-[acyl-carrier-protein] C-acyltransferase (decarboxylating) (EC 2.3.1.179, 2.3.1.180, 2.3.1.41), encoded by (1122150_._3_._peg_._2007 or 1122150_._3_._peg_._469) and 1122150_._3_._peg_._2003.
- CoA + H+ + hexadecanoyl-acp <-> Palmitoyl-CoA + ACP in the cytosol. [Acyl-carrier-protein] acetyltransferase, encoded by 1122150_._3_._peg_._2005.
- H+ + Malonyl-CoA + ACP <-> CoA + Malonyl-acyl-carrierprotein- in the cytosol. Malonyl-CoA:[acyl-carrier-protein] S-malonyltransferase (EC 2.3.1.39, 2.3.1.85, 2.3.1.86), encoded by 1122150_._3_._peg_._2005.
- Butyryl-ACP + Malonyl-acyl-carrierprotein- -> CO2 + 3-Oxohexanoyl-[acp] + ACP in the cytosol. butyryl-[acyl-carrier protein]:malonyl-[acyl-carrier-protein] C-acyltransferase (decarboxylating) (EC 2.3.1.179, 2.3.1.180, 2.3.1.41), encoded by (1122150_._3_._peg_._2007 or 1122150_._3_._peg_._469) and 1122150_._3_._peg_._2003.
- Acetyl-CoA + ACP <-> CoA + Acetyl-ACP in the cytosol. acetyl-CoA:[acyl-carrier-protein] S-acetyltransferase (EC 2.3.1.179, 2.3.1.180, 2.3.1.38), encoded by (1122150_._3_._peg_._2007 or 1122150_._3_._peg_._469) and 1122150_._3_._peg_._2003.
- Malonyl-acyl-carrierprotein- + Acetyl-ACP -> CO2 + Acetoacetyl-ACP + ACP in the cytosol. Acyl-[acyl-carrier-protein]:malonyl-[acyl-carrier-protein] C-acyltransferase (decarboxylating) (EC 2.3.1.179, 2.3.1.180, 2.3.1.41), encoded by (1122150_._3_._peg_._2007 or 1122150_._3_._peg_._469) and 1122150_._3_._peg_._2003.
- H+ + Hexanoyl-ACP + Malonyl-acyl-carrierprotein- -> CO2 + 3-oxooctanoyl-acp + ACP in the cytosol. hexanoyl-[acyl-carrier protein]:malonyl-[acyl-carrier-protein] C-acyltransferase (decarboxylating) (EC 2.3.1.179, 2.3.1.180, 2.3.1.41), encoded by (1122150_._3_._peg_._2007 or 1122150_._3_._peg_._469) and 1122150_._3_._peg_._2003.
- Decanoyl-ACP + Malonyl-acyl-carrierprotein- -> CO2 + 3-oxododecanoyl-acp + ACP in the cytosol. Decanoyl-[acyl-carrier protein]:malonyl-[acyl-carrier-protein] C-acyltransferase (decarboxylating) (EC 2.3.1.179, 2.3.1.180, 2.3.1.41), encoded by (1122150_._3_._peg_._2007 or 1122150_._3_._peg_._469) and 1122150_._3_._peg_._2003.
- Myristoyl-ACP + Malonyl-acyl-carrierprotein- -> CO2 + 3-oxohexadecanoyl-acp + ACP in the cytosol. Tetradecanoyl-[acyl-carrier protein]:malonyl-[acyl-carrier-protein] C-acyltransferase (decarboxylating) (EC 2.3.1.179, 2.3.1.180, 2.3.1.41), encoded by (1122150_._3_._peg_._2007 or 1122150_._3_._peg_._469) and 1122150_._3_._peg_._2003.
- Octanoyl-ACP + Malonyl-acyl-carrierprotein- -> CO2 + 3-oxodecanoyl-acp + ACP in the cytosol. Octanoyl-[acyl-carrier protein]:malonyl-[acyl-carrier-protein] C-acyltransferase (decarboxylating) (EC 2.3.1.179, 2.3.1.180, 2.3.1.41), encoded by (1122150_._3_._peg_._2007 or 1122150_._3_._peg_._469) and 1122150_._3_._peg_._2003.
- NADH + 2 H+ + (2E)-Decenoyl-[acp] -> NAD + Decanoyl-ACP in the cytosol. Decanoyl-[acyl-carrier protein]:malonyl-CoA C-acyltransferase(decarboxylating, oxoacyl- and enoyl-reducing) (EC 1.3.1.9, 2.3.1.86), encoded by 1122150_._3_._peg_._1997.
- NADH + 2 H+ + But-2-enoyl-[acyl-carrier protein] -> NAD + Butyryl-ACP in the cytosol. Butyryl-[acyl-carrier protein]:malonyl-CoA C-acyltransferase(decarboxylating, oxoacyl- and enoyl-reducing) (EC 1.3.1.9, 2.3.1.86), encoded by 1122150_._3_._peg_._1997.
- NADH + H+ + (2E)-Octadecenoyl-[acp] <-> NAD + Stearoyl-[acyl-carrier protein] in the cytosol. rxn07579 (EC 1.3.1.-, 1.3.1.9), encoded by 1122150_._3_._peg_._1997.
- NADH + H+ + (2E)-Octenoyl-[acp] -> NAD + Octanoyl-ACP in the cytosol. Octanoyl-[acyl-carrier protein]:malonyl-CoA C-acyltransferase(decarboxylating, oxoacyl- and enoyl-reducing) (EC 1.3.1.9, 2.3.1.86), encoded by 1122150_._3_._peg_._1997.
- ATP + CoA + Palmitate -> PPi + AMP + H+ + Palmitoyl-CoA in the cytosol. Palmitate:CoA ligase (AMP-forming) (EC 6.2.1.3), encoded by 1122150_._3_._peg_._677.
- NADH + H+ + (2E)-Hexadecenoyl-[acp] -> NAD + hexadecanoyl-acp in the cytosol. Hexadecanoyl-[acyl-carrier protein]:malonyl-CoA C-acyltransferase(decarboxylating, oxoacyl- and enoyl-reducing) (EC 1.3.1.9, 2.3.1.86), encoded by 1122150_._3_._peg_._1997.
- NADH + 2 H+ + (2E)-Tetradecenoyl-[acp] -> NAD + Myristoyl-ACP in the cytosol. Tetradecanoyl-[acyl-carrier protein]:malonyl-CoA C-acyltransferase(decarboxylating, oxoacyl- and enoyl-reducing) (EC 1.3.1.9, 2.3.1.86), encoded by 1122150_._3_._peg_._1997.
- NADH + H+ + (2E)-Hexenoyl-[acp] -> NAD + Hexanoyl-ACP in the cytosol. Hexanoyl-[acyl-carrier protein]:malonyl-CoA C-acyltransferase(decarboxylating, oxoacyl- and enoyl-reducing) (EC 1.3.1.9, 2.3.1.86), encoded by 1122150_._3_._peg_._1997.

Genes: 1122150_._3_._peg_._2007, 1122150_._3_._peg_._469, 1122150_._3_._peg_._2003, 1122150_._3_._peg_._1997, 1122150_._3_._peg_._2005, 1122150_._3_._peg_._677

Subsystem: Fatty acid biosynthesis